fwgem Ectocarpus sp6 SP: TCA cycle III (animals)
Organism: Ectocarpus
7 reactions and 17 genes.

- (S)-malate <-> fumarate + H2O in the cytosol. (S)-Malate hydro-lyase, encoded by (Ecto_sp6_S_contig16_4395_1) or (Ecto_sp6_S_contig59_14501_1) or (Ecto_sp6_S_contig57_14306_1) or (Ecto_sp6_S_contig90_18354_1).
- D-threo-isocitrate + NAD+ -> 2-oxoglutarate + CO2 + NADH in the cytosol. Beta-ketoglutaric-isocitric carboxylase, encoded by (Ecto_sp6_S_contig56_14204_1) or (Ecto_sp6_S_contig3_9047_1).
- (S)-malate + NAD+ <-> oxaloacetate + NADH + H+ in the cytosol. (S)-malate:NAD+ oxidoreductase, encoded by (Ecto_sp6_S_contig25_7593_1) or (Ecto_sp6_S_contig41_12001_1) or (Ecto_sp6_S_contig156_4311_1) or (Ecto_sp6_S_contig19_5489_1).
- acetyl-CoA + H2O + oxaloacetate -> citrate + CoA + H+ in the cytosol. Citrate oxaloacetate-lyase ((pro-3S)-CH2COO- -> acetyl-CoA), encoded by Ecto_sp6_S_contig78_16835_1.
- succinate + CoA + ATP <-> succinyl-CoA + ADP + phosphate in the cytosol. Succinate:CoA ligase (ADP-forming), encoded by (Ecto_sp6_S_contig27_8288_1) or (Ecto_sp6_S_contig29_8607_1).
- succinate + GTP + CoA <-> succinyl-CoA + GDP + phosphate in the cytosol. Succinate:CoA ligase (GDP-forming), encoded by (Ecto_sp6_S_contig27_8288_1) or (Ecto_sp6_S_contig29_8607_1).
- a ubiquinone + succinate -> a ubiquinol + fumarate in the cytosol. succinate dehydrogenase (irreversible), encoded by (Ecto_sp6_S_contig6_14709_1) or (Ecto_sp6_S_contig37_10780_1) or (Ecto_sp6_S_contig81_17373_1) or (Ecto_sp6_S_contig40_11707_1).

Genes: Ecto_sp6_S_contig78_16835_1, Ecto_sp6_S_contig16_4395_1, Ecto_sp6_S_contig59_14501_1, Ecto_sp6_S_contig57_14306_1, Ecto_sp6_S_contig90_18354_1, Ecto_sp6_S_contig56_14204_1, Ecto_sp6_S_contig3_9047_1, Ecto_sp6_S_contig25_7593_1, Ecto_sp6_S_contig41_12001_1, Ecto_sp6_S_contig156_4311_1, Ecto_sp6_S_contig19_5489_1, Ecto_sp6_S_contig27_8288_1, Ecto_sp6_S_contig29_8607_1, Ecto_sp6_S_contig6_14709_1, Ecto_sp6_S_contig37_10780_1, Ecto_sp6_S_contig81_17373_1, Ecto_sp6_S_contig40_11707_1